One subsystem of ecoli_k12_genome (kshitijtandon/fisabio-gapseq-workshop), a genome-scale metabolic model of an organism or community that the file does not name: 15 reactions and 7 genes.

- ATP + Glucose-1-phosphate <=> PPi + ADPglucose in the cytosol. ATP:alpha-D-glucose-1-phosphate adenylyltransferase (EC 2.7.7.27), encoded by NP_417888.1.
- ADPglucose + glycogen(n-1) => ADP + Glycogen in the cytosol. glycogen synthase (ADPGlc) (EC 2.4.1.21), encoded by NP_417887.1.
- Amylose <=> Glycogen in the cytosol. 1,4-alpha-glucan branching enzyme (EC 2.4.1.18), encoded by NP_417890.1.
- Glucose-1-phosphate <=> D-glucose-6-phosphate in the cytosol. alpha-D-Glucose 1-phosphate 1,6-phosphomutase (EC 5.4.2.2, 2.7.5.1), encoded by NP_416552.1.
- D-glucose-6-phosphate <=> D-fructose-6-phosphate in the cytosol. D-glucose-6-phosphate aldose-ketose-isomerase (EC 5.3.1.9), encoded by NP_418449.1.
- beta-D-Glucose 6-phosphate <=> D-fructose-6-phosphate in the cytosol. beta-D-Glucose 6-phosphate ketol-isomerase (EC 5.3.1.9), encoded by NP_418449.1.
- D-glucose-6-phosphate <=> beta-D-Glucose 6-phosphate in the cytosol. alpha-D-Glucose 6-phosphate ketol-isomerase (EC 5.3.1.9), encoded by NP_418449.1.
- Glucose-1-phosphate <=> beta-D-Glucose 6-phosphate in the cytosol. alpha-D-glucose 1,6-phosphomutase (EC 5.4.2.2, 2.7.5.1), encoded by NP_416552.1.
- Ribose 1-phosphate <=> ribose-5-phosphate in the cytosol. D-Ribose 1,5-phosphomutase (EC 5.4.2.7, 2.7.5.6), encoded by NP_416552.1 or NP_418800.1.
- alpha-D-Hexose 1-phosphate <=> alpha-D-Hexose 6-phosphate in the cytosol. alpha-D-Hexose 1-phosphate 1,6-phosphomutase (EC 5.4.2.2, 2.7.5.1), encoded by NP_416552.1.
- branching glycogen => Glycogen in the cytosol. 1,4-alpha-glucan branching enzyme (glycogen -> bglycogen) (EC 2.4.1.18), encoded by NP_417890.1.
- Ribose 1-phosphate <=> alpha-D-Ribose 5-phosphate in the cytosol. D-Ribose 1,5-phosphomutase (EC 5.4.2.7, 2.7.5.6), encoded by NP_416552.1 or NP_418800.1.
- 6-O-phosphonato-alpha-D-glucopyranose <=> 6-O-phosphonato-beta-D-fructofuranose in the cytosol. alpha-D-Glucose 6-phosphate ketol-isomerase (EC 5.3.1.9), encoded by NP_418449.1.
- H2O + 4 ATP + 4 Glucose-1-phosphate => 4 PPi + 4 ADP + glycogen(n-1) in the cytosol. rxn90051_c0 (EC 2.4.1.21), encoded by NP_417887.1.
- H2O + Glycogen => Maltose + Amylotriose in the extracellular space. debranching enzyme, glycogen α-1,6-glucanohydrolase (EC 3.2.1.68), encoded by NP_417889.1.

Subsystem: starch biosynthesis